Fatty Acid Degradation in Limosilactobacillus reuteri
Subsystem of Lactobacillus reuteri strain 111f (Tjmoutinho/Lactobacillus), a genome-scale metabolic model of Limosilactobacillus reuteri. It holds 3 reactions and 6 genes.
The model file names no subsystems; reactions are grouped by the subsystem or pathway that their identifiers have in BiGG, VMH, KEGG or MetaCyc, so a group may be only a fragment of its pathway.

1. (S)-3-Hydroxybutanoyl-CoA:NAD+ oxidoreductase (rxn01451_c), EC 1.1.1.211, 1.1.1.35
   NAD + (S)-3-Hydroxybutyryl-CoA <=> NADH + H+ + Acetoacetyl-CoA  (cytosol)
   Genes: 1598_._334_._peg_._2029 or 1598_._334_._peg_._2029

2. Acetyl-CoA:acetyl-CoA C-acetyltransferase (rxn00178_c), EC 2.3.1.9
   2 Acetyl-CoA <=> CoA + Acetoacetyl-CoA  (cytosol)
   Genes: 1598_._334_._peg_._522 or 1598_._334_._peg_._522

3. primary_alcohol:NAD+ oxidoreductase (rxn05871_c), EC 1.1.1.1, 1.1.1.71
   NAD + 1-Alcohol <=> NADH + H+ + RCHO  (cytosol)
   Genes: 1598_._334_._peg_._1242 or 1598_._334_._peg_._2200 or 1598_._334_._peg_._2239 or 1598_._334_._peg_._430